De Novo Triacylglycerol Biosynthesis TG(20:0/a-17:0/i-17:0) (SMP0109323, PW110366)

Organism: Bos taurus
Category: Metabolic

Summary
A triglyceride (TG, triacylglycerol, TAG, or triacylglyceride) is an ester derived from glycerol and three fatty acids. Triglycerides are the main constituents of body fat in humans and other animals, as well as vegetable fat. They are also present in the blood to enable the bidirectional transference of adipose fat and blood glucose from the liver, and are a major component of human skin oils (Wikipedia). De novo biosynthesis of triglycerides is also known as the phosphatidic acid pathway, and it is mainly associated with the liver and adipose tissue. All membrane-localized enzymes are coloured dark green in the image. First, dihydroxyacetone phosphate (or glycerone phosphate) from glycolysis is used by the cytosolic enzyme glycerol-3-phosphate dehydrogenase [NAD(+)] to synthesize sn-glycerol 3-phosphate. Second, the mitochondrial outer membrane enzyme glycerol-3-phosphate acyltransferase esterifies an acyl-group to the sn-1 position of sn-glycerol 3-phosphate to form 1-acyl-sn-glycerol 3-phosphate (lysophosphatidic acid or LPA). The next three steps are localized to the endoplasmic reticulum membrane. The enzyme 1-acyl-sn-glycerol-3-phosphate acyltransferase converts LPA into phosphatidic acid (1,2-diacyl-sn-glycerol 3-phosphate) by esterifying an acyl-group to the sn-2 position of the glycerol backbone. Next, magnesium-dependent phosphatidate phosphatase catalyzes the conversion of phosphatidic acid into diacylglycerol. Last, the enzyme diacylglycerol O-acyltransferase synthesizes triacylglycerol from diacylglycerol and a fatty acyl-CoA.

Steps
1. NADH + Dihydroxyacetone phosphate + Hydrogen Ion => NAD + Glycerol 3-phosphate; enzyme: Glycerol-3-phosphate dehydrogenase [NAD(+)], cytoplasmic (GPD1)
2. Eicosanoyl-CoA + Glycerol 3-phosphate => Coenzyme A + LPA(20:0/0:0); enzyme: Dihydroxyacetone phosphate acyltransferase (GNPAT)
3. Transport: LPA(20:0/0:0) [Mitochondrial Outer Membrane] => LPA(20:0/0:0) [Endoplasmic Reticulum Membrane]
4. Anteisoheptadecanoyl-CoA + LPA(20:0/0:0) => Coenzyme A + PA(20:0/a-17:0); enzyme: 1-acyl-sn-glycerol-3-phosphate acyltransferase alpha (AGPAT1)
5. Water + PA(20:0/a-17:0) => DG(20:0/a-17:0/0:0) + Phosphate; enzyme: Lipin 1 (LPIN1)
6. Isoheptadecanoyl-CoA + DG(20:0/a-17:0/0:0) => Coenzyme A + TG(20:0/a-17:0/i-17:0); enzyme: Diacylglycerol O-acyltransferase 1 (DGAT1)

Linked pathways
Glycolysis via Dihydroxyacetone phosphate

Proteins
Glycerol-3-phosphate dehydrogenase [NAD(+)], cytoplasmic (GPD1, Q5EA88); Dihydroxyacetone phosphate acyltransferase (GNPAT, A4IF87); Lipin 1 (LPIN1, E1BPE8); Diacylglycerol O-acyltransferase 1 (DGAT1, Q8MK44); 1-acyl-sn-glycerol-3-phosphate acyltransferase alpha (AGPAT1, Q95JH2)

Metabolites
Anteisoheptadecanoyl-CoA; Coenzyme A; DG(20:0/a-17:0/0:0); Dihydroxyacetone phosphate; Eicosanoyl-CoA; Glycerol 3-phosphate; Hydrogen Ion; Isoheptadecanoyl-CoA; LPA(20:0/0:0); NAD; NADH; PA(20:0/a-17:0); Phosphate; TG(20:0/a-17:0/i-17:0); Water